Arginine and Ornithine Degradation in Polaromonas sp. JS666
Subsystem of Polaromonas sp. JS666 SEED model (ModelSEED/ProjectNotebooks), a genome-scale metabolic model of Polaromonas sp. JS666. It holds 4 reactions and 9 genes.

reaction | equation | compartment | EC | gene rule | PMID
rxn00503: L-1-Pyrroline-5-carboxylate:NAD+ oxidoreductase | 2 H2O + NAD + 1-Pyrroline-5-carboxylate ⇌ NADH + L-Glutamate + H+ | cytosol | 1.5.1.12 | peg.4409 | -
rxn00291: N-succinyl-L-glutamate amidohydrolase | H2O + N-Succinyl-L-glutamate ⇌ L-Glutamate + Succinate | cytosol | 3.5.1.96 | peg.2406 | -
rxn00394: L-Arginine amidinohydrolase | H2O + L-Arginine ⇌ Ornithine + Urea | cytosol | 3.5.3.1 | peg.5295 | -
rxn00471: L-Ornithine ammonia-lyase(cyclizing) | Ornithine → NH3 + H+ + L-Proline | cytosol | 4.3.1.12 | (peg.14) or (peg.1869) or (peg.2582) or (peg.3240) or (peg.5296) or (peg.942) | -

Genes: peg.4409, peg.5295, peg.2406, peg.14, peg.1869, peg.2582, peg.3240, peg.5296, peg.942